Model Exported from COBRA Toolbox (BioSystemsUM/merlinv4_paper): Other types of O-glycan biosynthesis
Organism: Toxoplasma gondii ME49
13 reactions and 16 genes.

1. UDP-alpha-D-galactose:procollagen-5-hydroxy-L-lysine D-galactosyltransferase
   UDP-alpha-D-galactose + Procollagen 5-hydroxy-L-lysine <-> UDP + 5-(D-Galactosyloxy)-L-lysine-procollagen  (unknownCompartment1)
   Genes: TGME49_253300
   Note: Included by getKEGGModelForOrganism (using HMMs)

2. UDPglucose:5-(D-galactosyloxy)-L-lysine-procollagen D-glucosyltransferase
   UDP-glucose + 5-(D-Galactosyloxy)-L-lysine-procollagen <-> UDP + 1,2-D-Glucosyl-5-D-(galactosyloxy)-L-lysine-procollagen  (unknownCompartment1)
   Genes: TGME49_253300
   Note: Included by getKEGGModelForOrganism (using HMMs)

3. R05907
   [Protein]-L-serine + UDP-N-acetyl-D-galactosamine (G10611) <-> Tn antigen + UDP (G10619)  (unknownCompartment1)
   Genes: TGME49_318730 or TGME49_259530 or TGME49_278518 or TGME49_256080 or TGME49_258770
   Note: Included by getKEGGModelForOrganism (using HMMs)

4. R05908
   Tn antigen + UDP-D-galactose <-> T antigen + UDP (G10619)  (unknownCompartment1)
   Genes: TGME49_239752
   Note: Included by getKEGGModelForOrganism (using HMMs)

5. UDP-D-GlcNAc:O-L-fucosylpeptide 3-beta-N-acetyl-D-glucosaminyltransferase
   UDP-N-acetyl-D-glucosamine + (LFuc)1(Ser/Thr)1 <-> UDP (G10619) + (GlcNAc)1(LFuc)1(Ser/Thr)1  (unknownCompartment1)
   Genes: TGME49_239752
   Note: Included by getKEGGModelForOrganism (using HMMs)

6. R09299
   UDP-D-galactose + (GlcNAc)1(LFuc)1(Ser/Thr)1 <-> UDP (G10619) + (Gal)1(GlcNAc)1(LFuc)1(Ser/Thr)1  (unknownCompartment1)
   Genes: TGME49_259080
   Note: Included by getKEGGModelForOrganism (using HMMs)

7. R09304
   [Protein]-L-serine + UDP-N-acetyl-D-glucosamine <-> UDP (G10619) + (GlcNAc)1(Ser/Thr)1  (unknownCompartment1)
   Genes: TGME49_273500
   Note: Included by getKEGGModelForOrganism (using HMMs)

8. R09315
   [Protein]-L-serine + UDP-D-glucose <-> UDP (G10619) + (Glc)1(Ser)1  (unknownCompartment1)
   Genes: TGME49_238040
   Note: Included by getKEGGModelForOrganism (using HMMs)

9. R09316
   UDP-D-glucose + (LFuc)1(Ser/Thr)1 <-> UDP (G10619) + (Glc)1(LFuc)1(Ser/Thr)1  (unknownCompartment1)
   Genes: TGME49_239752
   Note: Included by getKEGGModelForOrganism (using HMMs)

10. R07620
   [Protein]-L-serine + Dolichyl phosphate D-mannose (G10617) <-> Dolichyl phosphate (G10622) + (Man)1(Ser/Thr)1  (unknownCompartment1)
   Genes: MIC10 or TGME49_228630 or TGME49_202610 or TGME49_239790
   Note: Included by getKEGGModelForOrganism (using HMMs)

11. GDP-beta-L-fucose:polypeptide O-alpha-L-fucosyltransferase
   [Protein]-L-serine + GDP-L-fucose (G10615) <-> GDP (G10620) + (LFuc)1(Ser/Thr)1  (unknownCompartment1)
   Genes: TGME49_273550
   Note: Included by getKEGGModelForOrganism (using HMMs)

12. R09302
   GDP-D-mannose + (Man)3(Ser/Thr)1 <-> GDP (G10620) + (Man)4(Ser/Thr)1  (unknownCompartment1)
   Genes: TGME49_252880
   Note: Included by getKEGGModelForOrganism (using HMMs)

13. R09303
   GDP-D-mannose + (Man)4(Ser/Thr)1 <-> GDP (G10620) + (Man)5(Ser/Thr)1  (unknownCompartment1)
   Genes: TGME49_252880
   Note: Included by getKEGGModelForOrganism (using HMMs)

Genes: TGME49_253300, TGME49_318730, TGME49_259530, TGME49_278518, TGME49_256080, TGME49_258770, TGME49_239752, MIC10, TGME49_228630, TGME49_202610, TGME49_239790, TGME49_273550, TGME49_259080, TGME49_252880, TGME49_273500, TGME49_238040